A KEGG organism pathway
Organism: Pseudomonas aeruginosa PA1 (Prokaryotes > Bacteria > other Gammaproteobacteria > Pseudomonas)
Derived from the reference map by orthology, which does not show that the pathway is active here.

## Reaction sequence 1
Step 1: Hydroxyproline <=> cis-4-Hydroxy-D-proline (R03296, EC 5.1.1.8). Catalysed by 4-hydroxyproline epimerase: PA1S_19570.
Step 2: cis-4-Hydroxy-D-proline => 1-Pyrroline-4-hydroxy-2-carboxylate. cis-4-Hydroxy-D-proline + Acceptor <=> 1-Pyrroline-4-hydroxy-2-carboxylate + Reduced acceptor (R11428, EC 1.5.99.-). Catalysed by D-hydroxyproline dehydrogenase subunit beta: PA1S_19575; D-hydroxyproline dehydrogenase subunit alpha: PA1S_19585; D-hydroxyproline dehydrogenase subunit gamma: PA1S_19580.
Step 3: 1-Pyrroline-4-hydroxy-2-carboxylate => 2,5-Dioxopentanoate. 1-Pyrroline-4-hydroxy-2-carboxylate + H2O <=> 2,5-Dioxopentanoate + Ammonia (R02280, EC 3.5.4.22). Catalysed by 1-pyrroline-4-hydroxy-2-carboxylate deaminase: PA1S_19645.
Step 4: 2,5-Dioxopentanoate => 2-Oxoglutarate. 2,5-Dioxopentanoate + NADP+ + H2O <=> 2-Oxoglutarate + NADPH + H+ (R00264, EC 1.2.1.26). Catalysed by 2,5-dioxopentanoate dehydrogenase: PA1S_14645, PA1S_19650.

## Reaction sequence 2 (genes listed for only part of it)
Step 1: L-Histidine <=> D-Histidine. Reaction R12313. No gene is listed for this step.
Step 2: D-Histidine => (2S)-2-Amino-4-{[(1R)-1-carboxy-2-(1H-imidazol-4-yl)ethyl]amino}butanoate. S-Adenosyl-L-methionine + D-Histidine <=> (2S)-2-Amino-4-{[(1R)-1-carboxy-2-(1H-imidazol-4-yl)ethyl]amino}butanoate + 5'-Methylthioadenosine (R12341, EC 2.5.1.152). Catalysed by histidine 2-aminobutanoyltransferase: PA1S_26285.
Step 3: (2S)-2-Amino-4-{[(1R)-1-carboxy-2-(1H-imidazol-4-yl)ethyl]amino}butanoate => Staphylopine. Staphylopine + NADP+ + H2O <=> (2S)-2-Amino-4-{[(1R)-1-carboxy-2-(1H-imidazol-4-yl)ethyl]amino}butanoate + Pyruvate + NADPH + H+ (R12237, EC 1.5.1.52). Catalysed by staphylopine/pseudopaline/yersinopine dehydrogenase: PA1S_26280.

## Further reactions
  D-Arginine => 5-Guanidino-2-oxopentanoate. D-Arginine + Acceptor + H2O <=> 5-Guanidino-2-oxopentanoate + Ammonia + Reduced acceptor (R11018, EC 1.4.99.6). Catalysed by D-arginine dehydrogenase: PA1S_05505.
  L-Alanine <=> D-Alanine (R00401, EC 5.1.1.1). Catalysed by alanine racemase: alr (PA1S_26750), alr (PA1S_28665).
  D-Alanine => D-Alanyl-D-alanine. ATP + 2 D-Alanine <=> ADP + Orthophosphate + D-Alanyl-D-alanine (R01150, EC 6.3.2.4). Catalysed by D-alanine-D-alanine ligase: PA1S_03815, PA1S_23950.
  D-Glutamine => D-Glutamate. D-Glutamine + H2O <=> D-Glutamate + Ammonia (R01579, EC 3.5.1.2, 3.5.1.38). Catalysed by glutaminase: PA1S_17825; glutamin-(asparagin-)ase: PA1S_19220.
  D-Glutamate => UDP-N-acetylmuramoyl-L-alanyl-D-glutamate. ATP + UDP-N-acetylmuramoyl-L-alanine + D-Glutamate <=> ADP + Orthophosphate + UDP-N-acetylmuramoyl-L-alanyl-D-glutamate (R02783, EC 6.3.2.9). Catalysed by UDP-N-acetylmuramoylalanine--D-glutamate ligase: murD (PA1S_23970).
  L-Glutamate <=> D-Glutamate (R00260, EC 5.1.1.3). Catalysed by glutamate racemase: PA1S_25265.
  D-Serine <=> Pyruvate. D-Serine <=> Pyruvate + Ammonia (R00221, EC 4.3.1.18). Catalysed by D-serine dehydratase: PA1S_08560.
  D-Phenylalanine => Phenylpyruvate. D-Phenylalanine + H2O + Quinone <=> Phenylpyruvate + Ammonia + Hydroquinone (R01374, EC 1.4.5.1). Catalysed by D-amino-acid dehydrogenase: PA1S_27540, PA1S_28675.
  LL-2,6-Diaminoheptanedioate <=> meso-2,6-Diaminoheptanedioate (R02735, EC 5.1.1.7). Catalysed by diaminopimelate epimerase: PA1S_28545.
  meso-2,6-Diaminoheptanedioate => L-Lysine. meso-2,6-Diaminoheptanedioate <=> L-Lysine + CO2 (R00451, EC 4.1.1.20). Catalysed by diaminopimelate decarboxylase: PA1S_28540.
  Pseudopaline + NADP+ + H2O <=> N-[(3S)-3-Amino-3-carboxypropyl]-L-histidine + 2-Oxoglutarate + NADPH + H+ (R13703). Catalysed by staphylopine/pseudopaline/yersinopine dehydrogenase: PA1S_26280.

This pathway is D-Amino acid metabolism - Pseudomonas aeruginosa PA1.
KEGG pathway paep00470
Class: Metabolism > Metabolism of other amino acids

## Modules complete in this genome
  D-Arginine racemization, D-arginine => L-arginine (M00947)
  Hydroxyproline degradation, trans-4-hydroxy-L-proline => 2-oxoglutarate (M00948)
